# Metabolic pathways - Micromonospora chalcea (part 2 of 8)
KEGG pathway mchl01100
Organism: Micromonospora chalcea (Prokaryotes > Bacteria > Actinomycetota > Micromonospora)
Genes are placed on KEGG's reference pathway by orthology. The organism may not use every step.

C5 isoprenoid biosynthesis, mevalonate pathway (module M00095, complete in this genome)
(3) (S)-3-Hydroxy-3-methylglutaryl-CoA <=> (R)-Mevalonate. (R)-Mevalonate + CoA + 2 NADP+ <=> (S)-3-Hydroxy-3-methylglutaryl-CoA + 2 NADPH + 2 H+ (R02082, EC 1.1.1.34). Catalysed by hydroxymethylglutaryl-CoA reductase (NADPH): PVK74_09535.
(4) (R)-Mevalonate <=> (R)-5-Phosphomevalonate. ATP + (R)-Mevalonate <=> ADP + (R)-5-Phosphomevalonate (R02245, EC 2.7.1.36). Catalysed by mevalonate kinase: mvk (PVK74_09555).
(5) (R)-5-Phosphomevalonate <=> (R)-5-Diphosphomevalonate. ATP + (R)-5-Phosphomevalonate <=> ADP + (R)-5-Diphosphomevalonate (R03245, EC 2.7.4.2). Catalysed by phosphomevalonate kinase: PVK74_09545.
(6) (R)-5-Diphosphomevalonate <=> Isopentenyl diphosphate. ATP + (R)-5-Diphosphomevalonate <=> ADP + Orthophosphate + Isopentenyl diphosphate + CO2 (R01121, EC 4.1.1.33). Catalysed by diphosphomevalonate decarboxylase: mvaD (PVK74_09550).
(7) Isopentenyl diphosphate <=> Dimethylallyl diphosphate. Reaction R01123 (fni, idi), as in step 8 of module M00096.

UDP-MurNAc biosynthesis, Fru-6P => UDP-MurNAc (module M00995, complete in this genome)
(1) D-Fructose 6-phosphate <=> D-Glucosamine 6-phosphate. L-Glutamine + D-Fructose 6-phosphate <=> L-Glutamate + D-Glucosamine 6-phosphate (R00768, EC 2.6.1.16). Catalysed by glutamine---fructose-6-phosphate transaminase (isomerizing): PVK74_16465, glmS (PVK74_17430).
(2) D-Glucosamine 6-phosphate <=> alpha-D-Glucosamine 1-phosphate. alpha-D-Glucosamine 1-phosphate <=> D-Glucosamine 6-phosphate (R02060, EC 5.4.2.10). Catalysed by phosphoglucosamine mutase: glmM (PVK74_17445).
(3) alpha-D-Glucosamine 1-phosphate <=> N-Acetyl-alpha-D-glucosamine 1-phosphate. Acetyl-CoA + alpha-D-Glucosamine 1-phosphate <=> CoA + N-Acetyl-alpha-D-glucosamine 1-phosphate (R05332, EC 2.3.1.157). Catalysed by bifunctional UDP-N-acetylglucosamine pyrophosphorylase / glucosamine-1-phosphate N-acetyltransferase: glmU (PVK74_25010).
(4) N-Acetyl-alpha-D-glucosamine 1-phosphate <=> UDP-N-acetyl-alpha-D-glucosamine. UTP + N-Acetyl-alpha-D-glucosamine 1-phosphate <=> Diphosphate + UDP-N-acetyl-alpha-D-glucosamine (R00416, EC 2.7.7.23). Catalysed by bifunctional UDP-N-acetylglucosamine pyrophosphorylase / glucosamine-1-phosphate N-acetyltransferase: glmU.
(5) UDP-N-acetyl-alpha-D-glucosamine <=> UDP-N-acetyl-3-(1-carboxyvinyl)-D-glucosamine. Phosphoenolpyruvate + UDP-N-acetyl-alpha-D-glucosamine <=> UDP-N-acetyl-3-(1-carboxyvinyl)-D-glucosamine + Orthophosphate (R00660, EC 2.5.1.7). Catalysed by UDP-N-acetylglucosamine 1-carboxyvinyltransferase: murA (PVK74_13035), murA (PVK74_15895).
(6) UDP-N-acetyl-3-(1-carboxyvinyl)-D-glucosamine <=> UDP-N-acetylmuramate. UDP-N-acetylmuramate + NAD+ <=> UDP-N-acetyl-3-(1-carboxyvinyl)-D-glucosamine + NADH + H+ (R03191, EC 1.3.1.98). Catalysed by UDP-N-acetylmuramate dehydrogenase: PVK74_18560. Alternatively: UDP-N-acetylmuramate + NADP+ <=> UDP-N-acetyl-3-(1-carboxyvinyl)-D-glucosamine + NADPH + H+ (R03192, EC 1.3.1.98). Catalysed by UDP-N-acetylmuramate dehydrogenase: PVK74_18560.

Threonine biosynthesis, aspartate => homoserine => threonine (module M00018, complete in this genome)
(1) L-Aspartate <=> 4-Phospho-L-aspartate. Reaction R00480 (PVK74_09480, PVK74_19830), as in step 1 of module M00016.
(2) 4-Phospho-L-aspartate <=> L-Aspartate 4-semialdehyde. Reaction R02291 (PVK74_15335, PVK74_19825), as in step 2 of module M00016.
(3) L-Aspartate 4-semialdehyde <=> L-Homoserine. L-Homoserine + NAD+ <=> L-Aspartate 4-semialdehyde + NADH + H+ (R01773, EC 1.1.1.3). Catalysed by homoserine dehydrogenase: PVK74_16065. Alternatively: L-Homoserine + NADP+ <=> L-Aspartate 4-semialdehyde + NADPH + H+ (R01775, EC 1.1.1.3). Catalysed by homoserine dehydrogenase: PVK74_16065.
(4) L-Homoserine <=> O-Phospho-L-homoserine. ATP + L-Homoserine <=> ADP + O-Phospho-L-homoserine (R01771, EC 2.7.1.39). Catalysed by homoserine kinase: thrB (PVK74_16040).
(5) O-Phospho-L-homoserine <=> L-Threonine. O-Phospho-L-homoserine + H2O <=> L-Threonine + Orthophosphate (R01466, EC 4.2.3.1). Catalysed by threonine synthase: thrC (PVK74_16060), thrC (PVK74_18920), PVK74_26970.

Lycopene biosynthesis, geranylgeranyl-PP => lycopene (module M00097, complete in this genome)
(1) Geranylgeranyl diphosphate <=> Prephytoene diphosphate. 2 Geranylgeranyl diphosphate <=> Diphosphate + Prephytoene diphosphate (R02065, EC 2.5.1.32). Catalysed by 15-cis-phytoene synthase: PVK74_22260.
(2) Prephytoene diphosphate <=> 15-cis-Phytoene. Prephytoene diphosphate <=> Diphosphate + 15-cis-Phytoene (R04218, EC 2.5.1.32). Catalysed by 15-cis-phytoene synthase: PVK74_22260.
(3) 15-cis-Phytoene <=> 15,9'-dicis-Phytofluene. Reaction R09653. No gene is listed for this step.
(4) 15,9'-dicis-Phytofluene <=> 9,15,9'-tricis-zeta-Carotene. Reaction R09654. No gene is listed for this step.
(5) 9,15,9'-tricis-zeta-Carotene <=> 9,9'-dicis-zeta-Carotene. Reaction R09655. No gene is listed for this step.
(6) 9,9'-dicis-zeta-Carotene <=> 7,9,9'-tricis-Neurosporene. Reaction R09656. No gene is listed for this step.
(7) 7,9,9'-tricis-Neurosporene <=> 7,9,7',9'-tetracis-Lycopene. Reaction R09658. No gene is listed for this step.
(8) 7,9,7',9'-tetracis-Lycopene <=> Lycopene. Reaction R07512. No gene is listed for this step.
(9) From the product of step 2: 15-cis-Phytoene <=> all-trans-Phytofluene. 15-cis-Phytoene + Acceptor <=> all-trans-Phytofluene + Reduced acceptor (R09692, EC 1.3.99.28, 1.3.99.29, 1.3.99.31). Catalysed by phytoene desaturase: crtI (PVK74_22250).
(10) all-trans-Phytofluene <=> all-trans-zeta-Carotene. all-trans-Phytofluene + Acceptor <=> all-trans-zeta-Carotene + Reduced acceptor (R04787, EC 1.3.99.28, 1.3.99.29, 1.3.99.31). Catalysed by phytoene desaturase: crtI.
(11) all-trans-zeta-Carotene <=> all-trans-Neurosporene. all-trans-zeta-Carotene + Reduced acceptor + Oxygen <=> all-trans-Neurosporene + 2 H2O + Acceptor (R04798, EC 1.3.99.26, 1.3.99.28, 1.3.99.31). Catalysed by phytoene desaturase: crtI.
(12) all-trans-Neurosporene <=> Lycopene. all-trans-Neurosporene + Reduced acceptor + Oxygen <=> Lycopene + Acceptor + 2 H2O (R04800, EC 1.3.99.26, 1.3.99.31). Catalysed by phytoene desaturase: crtI.

Pyrimidine deoxyribonucleotide biosynthesis, UDP => dTTP (module M00938, complete in this genome)
(1) UDP <=> dUDP. Reaction R02018 (PVK74_08565, PVK74_29000, PVK74_08570), as in step 7 of module M00053.
(2) dUDP <=> dUTP. Reaction R02331 (ndk), as in step 8 of module M00053.
(3) dUTP <=> dUMP. dUTP + H2O <=> dUMP + Diphosphate (R02100, EC 3.6.1.23). Catalysed by dUTP diphosphatase: dut (PVK74_29210).
(4) dUMP <=> dTMP. 5,10-Methylenetetrahydrofolate + dUMP + NADPH + H+ <=> Tetrahydrofolate + dTMP + NADP+ (R06613, EC 2.1.1.148). Catalysed by thymidylate synthase (FAD): thyX (PVK74_28685).
(5) dTMP <=> dTDP. ATP + dTMP <=> ADP + dTDP (R02094, EC 2.7.4.9). Catalysed by dTMP kinase: PVK74_15430, tmk (PVK74_23340).
(6) dTDP <=> dTTP. ATP + dTDP <=> ADP + dTTP (R02093, EC 2.7.4.6). Catalysed by nucleoside-diphosphate kinase: ndk.

Menaquinone biosynthesis, futalosine pathway (module M00930, complete in this genome)
(1) Chorismate <=> 3-[(1-Carboxyvinyl)oxy]benzoate. Chorismate <=> 3-[(1-Carboxyvinyl)oxy]benzoate + H2O (R10666, EC 4.2.1.151). Catalysed by chorismate dehydratase: PVK74_22960.
(2) 3-[(1-Carboxyvinyl)oxy]benzoate <=> 6-Amino-6-deoxyfutalosine. S-Adenosyl-L-methionine + 3-[(1-Carboxyvinyl)oxy]benzoate + H2O <=> 6-Amino-6-deoxyfutalosine + L-Methionine + HCO3- (R10667, EC 2.5.1.120). Catalysed by aminodeoxyfutalosine synthase: mqnE (PVK74_22860).
(3) 6-Amino-6-deoxyfutalosine <=> Futalosine. 6-Amino-6-deoxyfutalosine + H2O <=> Futalosine + Ammonia (R10695, EC 3.5.4.40). Catalysed by aminodeoxyfutalosine deaminase: PVK74_02030.
(4) Futalosine <=> Dehypoxanthine futalosine. Futalosine + H2O <=> Dehypoxanthine futalosine + Hypoxanthine (R08587, EC 3.2.2.26). Catalysed by futalosine hydrolase: PVK74_23600.
(5) Dehypoxanthine futalosine <=> Cyclic dehypoxanthine futalosine. Dehypoxanthine futalosine + S-Adenosyl-L-methionine <=> Cyclic dehypoxanthine futalosine + 5'-Deoxyadenosine + L-Methionine (R08588, EC 1.21.98.1). Catalysed by cyclic dehypoxanthinyl futalosine synthase: mqnC (PVK74_23015).
(6) Cyclic dehypoxanthine futalosine <=> 1,4-Dihydroxy-6-naphthoate. Cyclic dehypoxanthine futalosine <=> 1,4-Dihydroxy-6-naphthoate + Glycerone (R08589, EC 4.1.99.29). Catalysed by 5,8-dihydroxy-2-naphthoate synthase: PVK74_23585.

Ornithine-ammonia cycle (module M00978, complete in this genome)
(1) Ammonia <=> L-Glutamine. ATP + L-Glutamate + Ammonia <=> ADP + Orthophosphate + L-Glutamine (R00253, EC 6.3.1.2). Catalysed by glutamine synthetase: glnA (PVK74_03705), glnA (PVK74_13235), glnA (PVK74_13300), PVK74_28465.
(2) L-Glutamine <=> Carbamoyl phosphate. 2 ATP + L-Glutamine + HCO3- + H2O <=> 2 ADP + Orthophosphate + L-Glutamate + Carbamoyl phosphate (R00575, EC 6.3.5.5). Catalysed by carbamoyl-phosphate synthase large subunit: PVK74_01510, carB (PVK74_02440); carbamoyl-phosphate synthase small subunit: carA (PVK74_02435).
(3) Carbamoyl phosphate <=> L-Citrulline. Carbamoyl phosphate + L-Ornithine <=> Orthophosphate + L-Citrulline (R01398, EC 2.1.3.3). Catalysed by ornithine carbamoyltransferase: argF (PVK74_02635).
(4) L-Citrulline <=> N-(L-Arginino)succinate. ATP + L-Citrulline + L-Aspartate <=> AMP + Diphosphate + N-(L-Arginino)succinate (R01954, EC 6.3.4.5). Catalysed by argininosuccinate synthase: PVK74_02645, argG (PVK74_11185).
(5) N-(L-Arginino)succinate <=> L-Arginine. N-(L-Arginino)succinate <=> Fumarate + L-Arginine (R01086, EC 4.3.2.1). Catalysed by argininosuccinate lyase: argH (PVK74_02650), PVK74_09240.
(6) L-Arginine <=> CO2 + Ammonia. L-Arginine + 2 H2O <=> L-Ornithine + CO2 + 2 Ammonia (R13308, EC 3.5.3.27). Catalysed by arginine dihydrolase: PVK74_16230, PVK74_20715.

Ornithine biosynthesis, glutamate => ornithine (module M00028, complete in this genome)
(1) L-Glutamate <=> N-Acetyl-L-glutamate. Acetyl-CoA + L-Glutamate <=> CoA + N-Acetyl-L-glutamate (R00259, EC 2.3.1.1). Catalysed by amino-acid N-acetyltransferase: PVK74_25730; glutamate N-acetyltransferase / amino-acid N-acetyltransferase: argJ (PVK74_02620); N-acetylglutamate synthase: PVK74_16830.
(2) N-Acetyl-L-glutamate <=> N-Acetyl-L-glutamate 5-phosphate. ATP + N-Acetyl-L-glutamate <=> ADP + N-Acetyl-L-glutamate 5-phosphate (R02649, EC 2.7.2.8). Catalysed by acetylglutamate kinase: argB (PVK74_02625).
(3) N-Acetyl-L-glutamate 5-phosphate <=> N-Acetyl-L-glutamate 5-semialdehyde. N-Acetyl-L-glutamate 5-semialdehyde + Orthophosphate + NADP+ <=> N-Acetyl-L-glutamate 5-phosphate + NADPH + H+ (R03443, EC 1.2.1.38). Catalysed by N-acetyl-gamma-glutamyl-phosphate reductase: argC (PVK74_02615).
(4) N-Acetyl-L-glutamate 5-semialdehyde <=> N-Acetylornithine. N-Acetylornithine + 2-Oxoglutarate <=> N-Acetyl-L-glutamate 5-semialdehyde + L-Glutamate (R02283, EC 2.6.1.11). Catalysed by acetylornithine/N-succinyldiaminopimelate aminotransferase: PVK74_02630.
(5) N-Acetylornithine <=> L-Ornithine. N-Acetylornithine + L-Glutamate <=> L-Ornithine + N-Acetyl-L-glutamate (R02282, EC 2.3.1.35). Catalysed by glutamate N-acetyltransferase / amino-acid N-acetyltransferase: argJ.

Guanine ribonucleotide biosynthesis, IMP => GDP,GTP (module M00050, complete in this genome)
(1) IMP <=> Xanthosine 5'-phosphate. IMP + NAD+ + H2O <=> Xanthosine 5'-phosphate + NADH + H+ (R01130, EC 1.1.1.205). Catalysed by IMP dehydrogenase: PVK74_17290, guaB (PVK74_17295).
(2) Xanthosine 5'-phosphate <=> GMP. ATP + Xanthosine 5'-phosphate + Ammonia <=> AMP + Diphosphate + GMP (R01230, EC 6.3.5.2). Catalysed by GMP synthase (glutamine-hydrolysing): guaA (PVK74_17265). Alternatively: ATP + Xanthosine 5'-phosphate + L-Glutamine + H2O <=> AMP + Diphosphate + GMP + L-Glutamate (R01231, EC 6.3.5.2). Catalysed by GMP synthase (glutamine-hydrolysing): guaA.
(3) GMP <=> GDP. ATP + GMP <=> ADP + GDP (R00332, EC 2.7.4.8). Catalysed by guanylate kinase: PVK74_02465.
(4) GDP <=> GTP. ATP + GDP <=> ADP + GTP (R00330, EC 2.7.4.6). Catalysed by nucleoside-diphosphate kinase: ndk.

Pyrimidine ribonucleotide biosynthesis, UMP => UDP/UTP,CDP/CTP (module M00052, complete in this genome)
(1) UMP <=> UDP. ATP + UMP <=> ADP + UDP (R00158, EC 2.7.4.22). Catalysed by uridylate kinase: pyrH (PVK74_28255).
(2) UDP <=> UTP. ATP + UDP <=> ADP + UTP (R00156, EC 2.7.4.6). Catalysed by nucleoside-diphosphate kinase: ndk.
(3) UTP <=> CTP. ATP + UTP + Ammonia <=> ADP + Orthophosphate + CTP (R00571, EC 6.3.4.2). Catalysed by CTP synthase: PVK74_02850. Alternatively: ATP + UTP + L-Glutamine + H2O <=> ADP + Orthophosphate + CTP + L-Glutamate (R00573, EC 6.3.4.2). Catalysed by CTP synthase: PVK74_02850.
(4) CTP <=> CDP. ATP + CDP <=> ADP + CTP (R00570, EC 2.7.4.6). Catalysed by nucleoside-diphosphate kinase: ndk.

Glucuronate degradation, glucuronate => pyruvate + glyceraldehyde-3P (module M00061, complete in this genome)
(1) D-Glucuronate <=> D-Fructuronate (R01482, EC 5.3.1.12). Catalysed by glucuronate isomerase: uxaC (PVK74_07955).
(2) D-Fructuronate <=> D-Mannonate. D-Mannonate + NAD+ <=> D-Fructuronate + NADH + H+ (R02454, EC 1.1.1.57). Catalysed by fructuronate reductase: PVK74_07965.
(3) D-Mannonate <=> 2-Dehydro-3-deoxy-D-gluconate. D-Mannonate <=> 2-Dehydro-3-deoxy-D-gluconate + H2O (R05606, EC 4.2.1.8). Catalysed by mannonate dehydratase: PVK74_10025.
(4) 2-Dehydro-3-deoxy-D-gluconate <=> 2-Dehydro-3-deoxy-6-phospho-D-gluconate. ATP + 2-Dehydro-3-deoxy-D-gluconate <=> ADP + 2-Dehydro-3-deoxy-6-phospho-D-gluconate (R01541, EC 2.7.1.45). Catalysed by 2-dehydro-3-deoxygluconokinase: PVK74_07915.
(5) 2-Dehydro-3-deoxy-6-phospho-D-gluconate <=> Pyruvate + D-Glyceraldehyde 3-phosphate. 2-Dehydro-3-deoxy-6-phospho-D-gluconate <=> D-Glyceraldehyde 3-phosphate + Pyruvate (R05605, EC 4.1.2.14). Catalysed by 2-dehydro-3-deoxyphosphogluconate aldolase / (4S)-4-hydroxy-2-oxoglutarate aldolase: PVK74_07910.

NAD biosynthesis, aspartate => quinolinate => NAD (module M00115, complete in this genome)
(1) L-Aspartate <=> Iminoaspartate. L-Aspartate + Oxygen <=> Iminoaspartate + Hydrogen peroxide (R00481, EC 1.4.3.16). Catalysed by L-aspartate oxidase: PVK74_19415.
(2) Iminoaspartate <=> Quinolinate. Quinolinate + 2 H2O + Orthophosphate <=> Iminoaspartate + Glycerone phosphate (R04292, EC 2.5.1.72). Catalysed by quinolinate synthase: nadA (PVK74_13030).
(3) Quinolinate <=> Nicotinate D-ribonucleotide. Nicotinate D-ribonucleotide + Diphosphate + CO2 <=> Quinolinate + 5-Phospho-alpha-D-ribose 1-diphosphate (R03348, EC 2.4.2.19). Catalysed by nicotinate-nucleotide pyrophosphorylase (carboxylating): nadC (PVK74_19410).
(4) Nicotinate D-ribonucleotide <=> Deamino-NAD+. ATP + Nicotinate D-ribonucleotide <=> Diphosphate + Deamino-NAD+ (R03005, EC 2.7.7.18). Catalysed by nicotinate-nucleotide adenylyltransferase: nadD (PVK74_14625).
(5) Deamino-NAD+ <=> NAD+. ATP + Deamino-NAD+ + L-Glutamine + H2O <=> AMP + Diphosphate + NAD+ + L-Glutamate (R00257, EC 6.3.5.1). Catalysed by NAD+ synthase (glutamine-hydrolysing): PVK74_13305.

Pantothenate biosynthesis, valine/L-aspartate => pantothenate (module M00119, complete in this genome)
(1) L-Valine <=> 3-Methyl-2-oxobutanoic acid. Reaction R01214 (PVK74_27730), as in step 5 of module M00019.
(2) 3-Methyl-2-oxobutanoic acid <=> 2-Dehydropantoate. 5,10-Methylenetetrahydrofolate + 3-Methyl-2-oxobutanoic acid + H2O <=> Tetrahydrofolate + 2-Dehydropantoate (R01226, EC 2.1.2.11). Catalysed by 3-methyl-2-oxobutanoate hydroxymethyltransferase: panB (PVK74_13310).
(3) 2-Dehydropantoate <=> (R)-Pantoate. (R)-Pantoate + NADP+ <=> 2-Dehydropantoate + NADPH + H+ (R02472, EC 1.1.1.169). Catalysed by 2-dehydropantoate 2-reductase: PVK74_25490.
(4) New starting compound: L-Aspartate <=> beta-Alanine. L-Aspartate <=> beta-Alanine + CO2 (R00489, EC 4.1.1.11). Catalysed by aspartate 1-decarboxylase: PVK74_19425.
(5) (R)-Pantoate + beta-Alanine <=> Pantothenate. ATP + (R)-Pantoate + beta-Alanine <=> AMP + Diphosphate + Pantothenate (R02473, EC 6.3.2.1). Catalysed by pantoate--beta-alanine ligase: panC (PVK74_19430).

Coenzyme A biosynthesis, pantothenate => CoA (module M00120, complete in this genome)
(1) Pantothenate <=> D-4'-Phosphopantothenate. ATP + Pantothenate <=> ADP + D-4'-Phosphopantothenate (R03018, EC 2.7.1.33). Catalysed by type III pantothenate kinase: PVK74_19405.
(2) D-4'-Phosphopantothenate <=> (R)-4'-Phosphopantothenoyl-L-cysteine. CTP + D-4'-Phosphopantothenate + L-Cysteine <=> CMP + Diphosphate + (R)-4'-Phosphopantothenoyl-L-cysteine (R04231, EC 6.3.2.5). Catalysed by phosphopantothenoylcysteine decarboxylase / phosphopantothenate---cysteine ligase: coaBC (PVK74_02475).
(3) (R)-4'-Phosphopantothenoyl-L-cysteine <=> Pantetheine 4'-phosphate. (R)-4'-Phosphopantothenoyl-L-cysteine <=> Pantetheine 4'-phosphate + CO2 (R03269, EC 4.1.1.36). Catalysed by phosphopantothenoylcysteine decarboxylase / phosphopantothenate---cysteine ligase: coaBC.
(4) Pantetheine 4'-phosphate <=> Dephospho-CoA. ATP + Pantetheine 4'-phosphate <=> Diphosphate + Dephospho-CoA (R03035, EC 2.7.7.3). Catalysed by pantetheine-phosphate adenylyltransferase: coaD (PVK74_27985).
(5) Dephospho-CoA <=> CoA. ATP + Dephospho-CoA <=> ADP + CoA (R00130, EC 2.7.1.24). Catalysed by dephospho-CoA kinase: coaE (PVK74_11940).

Biotin biosynthesis, pimeloyl-ACP/CoA => biotin (module M00123, complete in this genome)
(1) Pimeloyl-[acyl-carrier protein] <=> 8-Amino-7-oxononanoate. Pimeloyl-[acyl-carrier protein] + L-Alanine <=> 8-Amino-7-oxononanoate + Acyl-carrier protein + CO2 (R10124, EC 2.3.1.47). Catalysed by 8-amino-7-oxononanoate synthase: PVK74_29605.
(2) New starting compound: Pimeloyl-CoA <=> 8-Amino-7-oxononanoate. Pimeloyl-CoA + L-Alanine <=> 8-Amino-7-oxononanoate + CoA + CO2 (R03210, EC 2.3.1.47). Catalysed by 8-amino-7-oxononanoate synthase: PVK74_29605.
(3) 8-Amino-7-oxononanoate <=> 7,8-Diaminononanoate. S-Adenosyl-L-methionine + 8-Amino-7-oxononanoate <=> S-Adenosyl-4-methylthio-2-oxobutanoate + 7,8-Diaminononanoate (R03231, EC 2.6.1.62). Catalysed by adenosylmethionine---8-amino-7-oxononanoate aminotransferase: PVK74_02450.
(4) 7,8-Diaminononanoate <=> Dethiobiotin. ATP + 7,8-Diaminononanoate + CO2 <=> ADP + Orthophosphate + Dethiobiotin (R03182, EC 6.3.3.3). Catalysed by dethiobiotin synthetase: bioD (PVK74_29610).
(5) Dethiobiotin <=> Biotin. Dethiobiotin + Sulfur donor + 2 S-Adenosyl-L-methionine + 2 e- + 2 H+ <=> Biotin + 2 L-Methionine + 2 5'-Deoxyadenosine (R01078, EC 2.8.1.6). Catalysed by biotin synthase: bioB (PVK74_29600).

Deferoxamine biosynthesis, lysine => deferoxamine E/B (module M01053, complete in this genome)
(1) L-Lysine <=> Cadaverine. L-Lysine <=> Cadaverine + CO2 (R00462, EC 4.1.1.18). Catalysed by lysine decarboxylase: PVK74_08705.
(2) Cadaverine <=> N-Hydroxycadaverine. Cadaverine + FADH2 + Oxygen <=> N-Hydroxycadaverine + FAD + H2O (R13598, EC 1.14.13.-). Catalysed by putrescine/cadaverine/1,3-diaminopropane N-hydroxylase: PVK74_08710.
(3) N-Hydroxycadaverine <=> N1-Hydroxy-N1-succinylcadaverine. N-Hydroxycadaverine + Succinyl-CoA <=> N1-Hydroxy-N1-succinylcadaverine + CoA (R13599, EC 2.3.1.-). Catalysed by hydroxycadaverine acyltransferase: PVK74_08715.
(4) N1-Hydroxy-N1-succinylcadaverine <=> Desferrioxamine G1. 3 N1-Hydroxy-N1-succinylcadaverine + ATP <=> Desferrioxamine G1 + Diphosphate + AMP + H2O (R13601, EC 6.3.2.-). Catalysed by desferrioxamine E synthetase: PVK74_08720.
(5) Desferrioxamine G1 <=> Desferrioxamine E. Desferrioxamine G1 + ATP <=> Desferrioxamine E + Diphosphate + AMP (R13602, EC 2.3.1.-). Catalysed by desferrioxamine E synthetase: PVK74_08720.
(6) From the product of step 2: N-Hydroxycadaverine <=> N-Hydroxy-N-acetylcadaverine. N-Hydroxycadaverine + Acetyl-CoA <=> N-Hydroxy-N-acetylcadaverine + CoA (R13600). Catalysed by hydroxycadaverine acyltransferase: PVK74_08715.
(7) N-Hydroxy-N-acetylcadaverine + N1-Hydroxy-N1-succinylcadaverine <=> Deferoxamine. Reaction R13603. No gene is listed for this step.

Methionine degradation (module M00035, complete in this genome)
(1) L-Methionine <=> S-Adenosyl-L-methionine. Orthophosphate + Diphosphate + S-Adenosyl-L-methionine <=> ATP + L-Methionine + H2O (R00177, EC 2.5.1.6). Catalysed by S-adenosylmethionine synthetase: metK (PVK74_02480).
(2) S-Adenosyl-L-methionine <=> S-Adenosyl-L-homocysteine. S-Adenosyl-L-methionine + DNA cytosine <=> S-Adenosyl-L-homocysteine + 5-Methylcytosine in DNA (R04858, EC 2.1.1.37). Catalysed by DNA (cytosine-5)-methyltransferase 1: PVK74_30010, PVK74_30375.
(3) S-Adenosyl-L-homocysteine <=> L-Homocysteine. S-Adenosyl-L-homocysteine + H2O <=> Adenosine + L-Homocysteine (R00192, EC 3.13.2.1). Catalysed by adenosylhomocysteinase: ahcY (PVK74_26250).
(4) L-Serine + L-Homocysteine <=> L-Cystathionine. L-Serine + L-Homocysteine <=> L-Cystathionine + H2O (R01290, EC 4.2.1.22). Catalysed by cystathionine beta-synthase: PVK74_25855.

Adenine ribonucleotide biosynthesis, IMP => ADP,ATP (module M00049, complete in this genome)
(1) IMP <=> N6-(1,2-Dicarboxyethyl)-AMP. GTP + IMP + L-Aspartate <=> GDP + Orthophosphate + N6-(1,2-Dicarboxyethyl)-AMP (R01135, EC 6.3.4.4). Catalysed by adenylosuccinate synthase: PVK74_21980, PVK74_22020.
(2) N6-(1,2-Dicarboxyethyl)-AMP <=> AMP. N6-(1,2-Dicarboxyethyl)-AMP <=> Fumarate + AMP (R01083, EC 4.3.2.2). Catalysed by adenylosuccinate lyase: purB.
(3) AMP <=> ADP. ATP + AMP <=> 2 ADP (R00127, EC 2.7.4.3). Catalysed by adenylate kinase: PVK74_17680, PVK74_30450.
(4) ADP <=> ATP. ATP + NDP <=> ADP + Nucleoside triphosphate (R00331, EC 2.7.4.6). Catalysed by nucleoside-diphosphate kinase: ndk.

UDP-Glc biosynthesis, Glc => UDP-Glc (module M00549, complete in this genome)
(1) alpha-D-Glucose <=> alpha-D-Glucose 6-phosphate. Reaction R01786 (PVK74_03630, PVK74_11035, PVK74_12860, PVK74_19040, PVK74_27905), as in step 1 of module M00001. Alternatively: Reaction R02189 (PVK74_18265), as in step 1 of module M00001.
(2) alpha-D-Glucose 6-phosphate <=> D-Glucose 1-phosphate. D-Glucose 1-phosphate <=> alpha-D-Glucose 6-phosphate (R00959, EC 5.4.2.2). Catalysed by phosphoglucomutase: pgm (PVK74_01450).
(3) D-Glucose 1-phosphate <=> UDP-glucose. UTP + D-Glucose 1-phosphate <=> Diphosphate + UDP-glucose (R00289, EC 2.7.7.9). Catalysed by UTP--glucose-1-phosphate uridylyltransferase: PVK74_24790.

Glycine cleavage system (module M00621, complete in this genome)
(1) Glycine + Lipoylprotein <=> [Protein]-S8-aminomethyldihydrolipoyllysine + CO2 (R03425, EC 1.4.4.2). Catalysed by glycine cleavage system P protein (glycine dehydrogenase): gcvP (PVK74_06320).
(2) [Protein]-S8-aminomethyldihydrolipoyllysine + Tetrahydrofolate <=> Dihydrolipoylprotein + 5,10-Methylenetetrahydrofolate + Ammonia (R04125, EC 2.1.2.10). Catalysed by glycine cleavage system T protein (aminomethyltransferase): gcvT (PVK74_13115), gcvT (PVK74_30720).
(3) Dihydrolipoylprotein <=> Lipoylprotein. Dihydrolipoylprotein + NAD+ <=> Lipoylprotein + NADH + H+ (R03815, EC 1.8.1.4). Catalysed by dihydrolipoyl dehydrogenase: lpdA.
(4) From the substrate of step 2: Glycine + Tetrahydrofolate <=> Ammonia + 5,10-Methylenetetrahydrofolate. Glycine + Tetrahydrofolate + NAD+ <=> 5,10-Methylenetetrahydrofolate + Ammonia + CO2 + NADH + H+ (R01221, EC 1.4.1.27). Catalysed by glycine cleavage system P protein (glycine dehydrogenase): gcvP; dihydrolipoyl dehydrogenase: lpdA; glycine cleavage system T protein (aminomethyltransferase): gcvT; glycine cleavage system H protein: gcvH (PVK74_06370), gcvH (PVK74_30725).

Galactose degradation, Leloir pathway, galactose => alpha-D-glucose-1P (module M00632, complete in this genome)
(1) D-Galactose <=> alpha-D-Galactose (R10619, EC 5.1.3.3). Catalysed by aldose 1-epimerase: PVK74_23675.
(2) alpha-D-Galactose <=> alpha-D-Galactose 1-phosphate. ATP + alpha-D-Galactose <=> ADP + alpha-D-Galactose 1-phosphate (R01092, EC 2.7.1.6). Catalysed by galactokinase: galK (PVK74_25045).
(3) alpha-D-Galactose 1-phosphate + UDP-glucose <=> UDP-alpha-D-galactose + D-Glucose 1-phosphate. UDP-glucose + alpha-D-Galactose 1-phosphate <=> D-Glucose 1-phosphate + UDP-alpha-D-galactose (R00955, EC 2.7.7.12). Catalysed by UDPglucose--hexose-1-phosphate uridylyltransferase: galT (PVK74_17075).
(4) UDP-alpha-D-galactose <=> UDP-glucose. UDP-glucose <=> UDP-alpha-D-galactose (R00291, EC 5.1.3.2). Catalysed by UDP-glucose 4-epimerase: PVK74_18410, galE (PVK74_25050).

Leucine biosynthesis, 2-oxoisovalerate => 2-oxoisocaproate (module M00432, complete in this genome)
(1) 3-Methyl-2-oxobutanoic acid + Acetyl-CoA <=> alpha-Isopropylmalate. alpha-Isopropylmalate + CoA <=> Acetyl-CoA + 3-Methyl-2-oxobutanoic acid + H2O (R01213, EC 2.3.3.13). Catalysed by 2-isopropylmalate synthase: leuA (PVK74_19850), cimA (PVK74_27755).
(2) alpha-Isopropylmalate => (2R,3S)-3-Isopropylmalate. alpha-Isopropylmalate <=> 2-Isopropylmaleate + H2O (R03968, EC 4.2.1.33). Catalysed by 3-isopropylmalate/(R)-2-methylmalate dehydratase large subunit: leuC (PVK74_27845); 3-isopropylmalate/(R)-2-methylmalate dehydratase small subunit: leuD (PVK74_27850). Then: (2R,3S)-3-Isopropylmalate <=> 2-Isopropylmaleate + H2O (R04001, EC 4.2.1.33). Catalysed by 3-isopropylmalate/(R)-2-methylmalate dehydratase large subunit: leuC; 3-isopropylmalate/(R)-2-methylmalate dehydratase small subunit: leuD.
(3) (2R,3S)-3-Isopropylmalate <=> 4-Methyl-2-oxopentanoate. (2R,3S)-3-Isopropylmalate + NAD+ <=> (2S)-2-Isopropyl-3-oxosuccinate + NADH + H+ (R04426, EC 1.1.1.85). Catalysed by 3-isopropylmalate dehydrogenase: PVK74_15710, PVK74_27725. Then: 4-Methyl-2-oxopentanoate + CO2 <=> (2S)-2-Isopropyl-3-oxosuccinate (R01652). Non-enzymatic.

dTDP-L-Rha biosynthesis, Glc-1P => dTDP-L-Rha (module M00793, complete in this genome)
(1) D-Glucose 1-phosphate <=> dTDP-glucose. dTTP + D-Glucose 1-phosphate <=> Diphosphate + dTDP-glucose (R02328, EC 2.7.7.24). Catalysed by glucose-1-phosphate thymidylyltransferase: rfbA (PVK74_27145).
(2) dTDP-glucose <=> dTDP-4-oxo-6-deoxy-D-glucose. dTDP-glucose <=> dTDP-4-oxo-6-deoxy-D-glucose + H2O (R06513, EC 4.2.1.46). Catalysed by dTDP-glucose 4,6-dehydratase: PVK74_20600, rfbB (PVK74_27150).
(3) dTDP-4-oxo-6-deoxy-D-glucose <=> dTDP-4-dehydro-beta-L-rhamnose (R06514, EC 5.1.3.13). Catalysed by dTDP-4-dehydrorhamnose 3,5-epimerase: PVK74_27140.
(4) dTDP-4-dehydro-beta-L-rhamnose <=> dTDP-L-rhamnose. dTDP-L-rhamnose + NADP+ <=> dTDP-4-dehydro-beta-L-rhamnose + NADPH + H+ (R02777, EC 1.1.1.133). Catalysed by dTDP-4-dehydrorhamnose reductase: PVK74_02310, rfbD (PVK74_27155).

Glycogen biosynthesis, glucose-1P => glycogen/starch (module M00854, complete in this genome)
(1) D-Glucose 1-phosphate <=> UDP-glucose. Reaction R00289 (PVK74_24790), as in step 3 of module M00549.
(2) UDP-glucose <=> Amylose. UDP-glucose + Amylose <=> UDP + Amylose (R00292, EC 2.4.1.11). Catalysed by glycogen synthase: PVK74_04490, PVK74_10990.
(3) From the substrate of step 1: D-Glucose 1-phosphate <=> ADP-glucose. ATP + D-Glucose 1-phosphate <=> Diphosphate + ADP-glucose (R00948, EC 2.7.7.27). Catalysed by glucose-1-phosphate adenylyltransferase: glgC (PVK74_01445).
(4) ADP-glucose <=> Amylose. Reaction R02421. No gene is listed for this step.
(5) Amylose <=> Starch (R02110, EC 2.4.1.18). Catalysed by 1,4-alpha-glucan branching enzyme: glgB (PVK74_01425).

Lipoic acid biosynthesis, plants and bacteria, octanoyl-ACP => dihydrolipoyl-E2/H (module M00881, complete in this genome)
(1) Octanoyl-[acp] <=> [Lipoyl-carrier protein E2]-N6-octanoyl-L-lysine. Octanoyl-[acp] + Lipoyl-carrier protein E2 <=> [Lipoyl-carrier protein E2]-N6-octanoyl-L-lysine + Acyl-carrier protein (R12427, EC 2.3.1.181). Catalysed by lipoyl(octanoyl) transferase: lipB (PVK74_13190).
(2) [Lipoyl-carrier protein E2]-N6-octanoyl-L-lysine <=> Enzyme N6-(dihydrolipoyl)lysine. [Lipoyl-carrier protein E2]-N6-octanoyl-L-lysine + [Fe-S] cluster scaffold protein carrying a [4Fe-4S]2+ cluster + 2 S-Adenosyl-L-methionine + 2 Reduced [2Fe-2S] ferredoxin + 8 H+ <=> Enzyme N6-(dihydrolipoyl)lysine + [Fe-S] cluster scaffold protein + 2 Hydrogen sulfide + 4 Fe2+ + 2 L-Methionine + 2 5'-Deoxyadenosine + 2 Oxidized [2Fe-2S] ferredoxin (R12423, EC 2.8.1.8). Catalysed by lipoyl synthase: lipA (PVK74_13205).
(3) From the substrate of step 1: Octanoyl-[acp] <=> [Glycine cleavage system H]-N6-octanoyl-L-lysine. Octanoyl-[acp] + Glycine cleavage system H <=> [Glycine cleavage system H]-N6-octanoyl-L-lysine + Acyl-carrier protein (R12428, EC 2.3.1.181). Catalysed by lipoyl(octanoyl) transferase: lipB.
(4) [Glycine cleavage system H]-N6-octanoyl-L-lysine <=> Dihydrolipoylprotein. [Glycine cleavage system H]-N6-octanoyl-L-lysine + [Fe-S] cluster scaffold protein carrying a [4Fe-4S]2+ cluster + 2 S-Adenosyl-L-methionine + 2 Reduced [2Fe-2S] ferredoxin + 8 H+ <=> Dihydrolipoylprotein + [Fe-S] cluster scaffold protein + 2 Hydrogen sulfide + 4 Fe2+ + 2 L-Methionine + 2 5'-Deoxyadenosine + 2 Oxidized [2Fe-2S] ferredoxin (R12424, EC 2.8.1.8). Catalysed by lipoyl synthase: lipA.

UDP-L-FucNAc biosynthesis, UDP-GlcNAc => UDP-L-FucNAc (module M00923, complete in this genome)
(1) UDP-N-acetyl-alpha-D-glucosamine <=> UDP-2-acetamido-2,6-dideoxy-beta-L-arabino-hexos-4-ulose. UDP-N-acetyl-alpha-D-glucosamine <=> UDP-2-acetamido-2,6-dideoxy-beta-L-arabino-hexos-4-ulose + H2O (R09697, EC 4.2.1.115). Catalysed by UDP-N-acetylglucosamine 4,6-dehydratase: PVK74_01485.
(2) UDP-2-acetamido-2,6-dideoxy-beta-L-arabino-hexos-4-ulose <=> UDP-2-acetamido-2,6-dideoxy-beta-L-lyxo-4-hexulose (R12553, EC 1.1.1.367). Catalysed by UDP-2-acetamido-2,6-beta-L-arabino-hexul-4-ose reductase: PVK74_01490.
(3) UDP-2-acetamido-2,6-dideoxy-beta-L-lyxo-4-hexulose <=> UDP-2-acetamido-2,6-dideoxy-beta-L-talose. UDP-2-acetamido-2,6-dideoxy-beta-L-lyxo-4-hexulose + NADPH + H+ <=> UDP-2-acetamido-2,6-dideoxy-beta-L-talose + NADP+ (R12552, EC 1.1.1.367). Catalysed by UDP-2-acetamido-2,6-beta-L-arabino-hexul-4-ose reductase: PVK74_01490.
(4) UDP-2-acetamido-2,6-dideoxy-beta-L-talose <=> UDP-N-acetyl-beta-L-fucosamine (R10676, EC 5.1.3.28). Catalysed by UDP-N-acetyl-L-fucosamine synthase: wecB (PVK74_01460).

Proline metabolism (module M00972, complete in this genome)
(1) L-Ornithine <=> L-Glutamate 5-semialdehyde. L-Ornithine + 2-Oxoglutarate <=> L-Glutamate 5-semialdehyde + L-Glutamate (R00667, EC 2.6.1.13). Catalysed by ornithine--oxo-acid transaminase: rocD (PVK74_16235).
(2) L-Glutamate 5-semialdehyde <=> (S)-1-Pyrroline-5-carboxylate. L-Glutamate 5-semialdehyde <=> (S)-1-Pyrroline-5-carboxylate + H2O (R03314). Non-enzymatic.
(3) (S)-1-Pyrroline-5-carboxylate <=> L-Proline. L-Proline + NAD+ <=> (S)-1-Pyrroline-5-carboxylate + NADH + H+ (R01248, EC 1.5.1.2). Catalysed by pyrroline-5-carboxylate reductase: proC (PVK74_12795). Alternatively: L-Proline + NADP+ <=> (S)-1-Pyrroline-5-carboxylate + NADPH + H+ (R01251, EC 1.5.1.2). Catalysed by pyrroline-5-carboxylate reductase: proC.
(4) L-Proline <=> (S)-1-Pyrroline-5-carboxylate. L-Proline + Quinone <=> (S)-1-Pyrroline-5-carboxylate + Hydroquinone (R01253, EC 1.5.5.2). Catalysed by proline dehydrogenase: PVK74_18465, PVK74_30735.

C10-C20 isoprenoid biosynthesis, bacteria (module M00364, complete in this genome)
(1) Dimethylallyl diphosphate + Isopentenyl diphosphate <=> Geranyl diphosphate. Dimethylallyl diphosphate + Isopentenyl diphosphate <=> Diphosphate + Geranyl diphosphate (R01658, EC 2.5.1.1). Catalysed by geranylgeranyl diphosphate synthase, type I: PVK74_08995, PVK74_09560, PVK74_12645, PVK74_14155, PVK74_22255; geranylgeranyl diphosphate synthase, type II: PVK74_03645.
(2) Geranyl diphosphate + Isopentenyl diphosphate <=> trans,trans-Farnesyl diphosphate. Geranyl diphosphate + Isopentenyl diphosphate <=> Diphosphate + trans,trans-Farnesyl diphosphate (R02003, EC 2.5.1.10). Catalysed by geranylgeranyl diphosphate synthase, type I: PVK74_08995, PVK74_09560, PVK74_12645, PVK74_14155, PVK74_22255; geranylgeranyl diphosphate synthase, type II: PVK74_03645.
(3) trans,trans-Farnesyl diphosphate + Isopentenyl diphosphate <=> Geranylgeranyl diphosphate. trans,trans-Farnesyl diphosphate + Isopentenyl diphosphate <=> Diphosphate + Geranylgeranyl diphosphate (R02061, EC 2.5.1.29). Catalysed by geranylgeranyl diphosphate synthase, type I: PVK74_08995, PVK74_09560, PVK74_12645, PVK74_14155, PVK74_22255; geranylgeranyl diphosphate synthase, type II: PVK74_03645.

Proline biosynthesis, glutamate => proline (module M00015, complete in this genome)
(1) L-Glutamate <=> L-Glutamyl 5-phosphate. ATP + L-Glutamate <=> ADP + L-Glutamyl 5-phosphate (R00239, EC 2.7.2.11). Catalysed by glutamate 5-kinase: proB (PVK74_18060).
(2) L-Glutamyl 5-phosphate <=> L-Glutamate 5-semialdehyde. L-Glutamate 5-semialdehyde + Orthophosphate + NADP+ <=> L-Glutamyl 5-phosphate + NADPH + H+ (R03313, EC 1.2.1.41). Catalysed by glutamate-5-semialdehyde dehydrogenase: PVK74_18065.
(3) L-Glutamate 5-semialdehyde <=> (S)-1-Pyrroline-5-carboxylate. L-Glutamate 5-semialdehyde <=> (S)-1-Pyrroline-5-carboxylate + H2O (R03314). Non-enzymatic.
(4) (S)-1-Pyrroline-5-carboxylate <=> L-Proline. Reaction R01251 (proC), as in step 3 of module M00972.

Dissimilatory nitrate reduction, nitrate => ammonia (module M00530, complete in this genome)
(1) Nitrate <=> Nitrite. Nitrite + Acceptor + H2O <=> Nitrate + Reduced acceptor (R00798, EC 1.7.99.-). Catalysed by assimilatory nitrate reductase electron transfer subunit: PVK74_17495; nitrate reductase / nitrite oxidoreductase, alpha subunit: PVK74_30815; nitrate reductase / nitrite oxidoreductase, beta subunit: narH (PVK74_30810); assimilatory nitrate reductase catalytic subunit: PVK74_17490; nitrate reductase gamma subunit: narI (PVK74_30800). Alternatively: Nitrate + Hydroquinone <=> Nitrite + Quinone + H2O (R09497, EC 1.7.5.1). Catalysed by nitrate reductase / nitrite oxidoreductase, alpha subunit: PVK74_30815; nitrate reductase / nitrite oxidoreductase, beta subunit: narH; nitrate reductase gamma subunit: narI.
(2) Nitrite <=> Ammonia. Ammonia + 3 NAD+ + 2 H2O <=> Nitrite + 3 NADH + 3 H+ (R00787, EC 1.7.1.15). Catalysed by nitrite reductase (NADH) large subunit: nirB (PVK74_17500); nitrite reductase (NADH) small subunit: nirD (PVK74_17505).
